Lactobacillus fermentum strain 311 (Tjmoutinho/Lactobacillus): Galactose metabolism
Organism: Limosilactobacillus fermentum
15 reactions and 11 genes.
The model file names no subsystems; reactions are grouped by the subsystem or pathway that their identifiers have in BiGG, VMH, KEGG or MetaCyc, so a group may be only a fragment of its pathway.

1. UDPglucose 4-epimerase, EC 5.1.3.2
   UDP-glucose <-> UDP-galactose  (cytosol)
   Genes: 1613_._166_._peg_._1621 or 1613_._166_._peg_._635

2. UDP-D-galactopyranose furanomutase, EC 5.4.99.9
   UDP-galactose <-> UDP-D-galacto-1,4-furanose  (cytosol)
   Genes: 1613_._166_._peg_._1292

3. UTP:alpha-D-galactose-1-phosphate uridylyltransferase, EC 2.7.7.10
   UTP + D-Galactose 1-phosphate <-> PPi + UDP-galactose  (cytosol)
   Genes: 1613_._166_._peg_._650

4. D-Galactose 6-phosphate ketol-isomerase, EC 5.3.1.26
   6-Phospho-D-galactose <-> D-Tagatose 6-phosphate  (cytosol)
   Genes: 1613_._166_._peg_._746

5. UTP:D-Tagatose 6-phosphate 1-phosphotransferase, EC 2.7.1.11
   UTP + D-Tagatose 6-phosphate <-> UDP + H+ + D-Tagatose 1,6-biphosphate  (cytosol)
   Genes: 1613_._166_._peg_._494 or 1613_._166_._peg_._726

6. CTP:D-Tagatose 6-phosphate 1-phosphotransferase, EC 2.7.1.11
   CTP + D-Tagatose 6-phosphate <-> H+ + CDP + D-Tagatose 1,6-biphosphate  (cytosol)
   Genes: 1613_._166_._peg_._494 or 1613_._166_._peg_._726

7. ATP:D-tagatose-6-phosphate 1-phosphotransferase, EC 2.7.1.11, 2.7.1.144, 2.7.1.56
   ATP + D-Tagatose 6-phosphate <-> ADP + H+ + D-Tagatose 1,6-biphosphate  (cytosol)
   Genes: (1613_._166_._peg_._494 or 1613_._166_._peg_._726) or 1613_._166_._peg_._651

8. ITP:D-Tagatose 6-phosphate 1-phosphotransferase, EC 2.7.1.11
   ITP + D-Tagatose 6-phosphate <-> H+ + IDP + D-Tagatose 1,6-biphosphate  (cytosol)
   Genes: 1613_._166_._peg_._494 or 1613_._166_._peg_._726

9. a-galactosidase (stachyose), EC 3.2.1.22
   H2O + Stachyose -> Galactose + Melitose  (cytosol)
   Genes: 1613_._166_._peg_._648

10. melibiose galactohydrolase, EC 3.2.1.22
   H2O + Melibiose <-> D-Glucose + Galactose  (cytosol)
   Genes: 1613_._166_._peg_._648

11. ATP:D-galactose 1-phosphotransferase, EC 2.7.1.6
   ATP + Galactose <-> ADP + H+ + D-Galactose 1-phosphate  (cytosol)
   Genes: 1613_._166_._peg_._651

12. Raffinose galactohydrolase, EC 3.2.1.22
   H2O + Melitose -> Sucrose + Galactose  (cytosol)
   Genes: 1613_._166_._peg_._648

13. sucrose glucohydrolase, EC 3.2.1.10, 3.2.1.20, 3.2.1.48
   H2O + Sucrose -> D-Glucose + D-Fructose  (cytosol)
   Genes: 1613_._166_._peg_._685

14. 2-dehydro-3-deoxy-D-galactonate-6-phosphate D-glyceraldehyde-3-phosphate-lyase (pyruvate-forming), EC 4.1.2.21, 4.1.2.55
   2-Dehydro-3-deoxy-D-galactonate 6-phosphate <-> Pyruvate + Glyceraldehyde3-phosphate  (cytosol)
   Genes: 1613_._166_._peg_._498

15. rxn03838, EC 3.2.1.22
   H2O + Manninotriose -> Galactose + Melibiose  (cytosol)
   Genes: 1613_._166_._peg_._648